One subsystem of EMBL GEMs Alloiococcus otitis ATCC 51267, a genome-scale metabolic model of Alloiococcus otitis ATCC 51267: 10 reactions and 9 genes.
The model file names no subsystems; reactions are grouped by the subsystem or pathway that their identifiers have in BiGG, VMH, KEGG or MetaCyc, so a group may be only a fragment of its pathway.

1. 2-dehydro-3-deoxy-phosphogluconate aldolase, EC 4.1.2.55
   2-Dehydro-3-deoxy-D-gluconate 6-phosphate -> Glyceraldehyde 3-phosphate + Pyruvate  (cytosol)
   Genes: WP_003777204.1

2. Transaldolase, EC 2.2.1.2
   Glyceraldehyde 3-phosphate + Sedoheptulose 7-phosphate <-> D-Erythrose 4-phosphate + D-Fructose 6-phosphate  (cytosol)
   Genes: WP_003777321.1

3. Transketolase, EC 2.2.1.1
   D-Erythrose 4-phosphate + D-Xylulose 5-phosphate <-> D-Fructose 6-phosphate + Glyceraldehyde 3-phosphate  (cytosol)
   Genes: WP_003776625.1

4. Transketolase, EC 2.2.1.1
   Alpha-D-Ribose 5-phosphate + D-Xylulose 5-phosphate <-> Glyceraldehyde 3-phosphate + Sedoheptulose 7-phosphate  (cytosol)
   Genes: WP_003776625.1

5. Glucose 6-phosphate dehydrogenase, EC 1.1.1.49
   D-Glucose 6-phosphate + NADP+ <-> 6-phospho-D-glucono-1,5-lactone + H+ + NADPH  (cytosol)
   Genes: WP_003776734.1

6. 6-phosphogluconolactonase, EC 3.1.1.31
   6-phospho-D-glucono-1,5-lactone + H2O -> 6-Phospho-D-gluconate + H+  (cytosol)
   Genes: WP_003778082.1

7. Phosphogluconate dehydrogenase, EC 1.1.1.44
   6-Phospho-D-gluconate + NADP+ -> CO2 + NADPH + D-Ribulose 5-phosphate  (cytosol)
   Genes: WP_003778870.1

8. Ribulose 5-phosphate 3-epimerase, EC 5.1.3.1
   D-Ribulose 5-phosphate <-> D-Xylulose 5-phosphate  (cytosol)
   Genes: WP_003776517.1

9. Ribose-5-phosphate isomerase, EC 5.3.1.6
   Alpha-D-Ribose 5-phosphate <-> D-Ribulose 5-phosphate  (cytosol)
   Genes: WP_003778492.1

10. Glucose 6 phosphate isomerase, EC 5.3.1.9
   D-Glucose 6-phosphate <-> Beta D glucose 6 phosphate  (cytosol)
   Genes: WP_003777877.1

Genes: WP_003777204.1, WP_003776734.1, WP_003777877.1, WP_003778870.1, WP_003778082.1, WP_003776517.1, WP_003778492.1, WP_003777321.1, WP_003776625.1

Subsystem: Pentose phosphate pathway